NAD metabolism in Escherichia coli 53638
Subsystem of AGORA2 Escherichia coli 53638, a genome-scale metabolic model of Escherichia coli 53638, version 2.01. It holds 19 reactions and 27 genes.

1. L-aspartate oxidase, EC 1.4.3.16
   L-aspartate + H2O + O2 => Hydrogen peroxide + Ammonium + Oxaloacetate  (cytosol)
   Genes: WP_001094464.1 or EC53638_RS16550
   MetaNetX MNXR81763

2. L-aspartate oxidase, EC 1.4.3.16
   L-aspartate + Fumarate => H+ + Iminoaspartate + Succinate  (cytosol)

3. quinolinate synthase, EC 4.1.99.-
   Dihydroxyacetone phosphate + Iminoaspartate => 2 H2O + phosphate + quinolinate(2-)  (cytosol)
   Genes: 344610.7.942.peg
   MetaNetX MNXR84092

4. Nicotinate-Nucleotide Diphosphorylase (Carboxylating), EC 2.4.2.19
   2 H+ + 5-Phospho-alpha-D-ribose 1-diphosphate + quinolinate(2-) => CO2 + Nicotinate D-ribonucleotide + Diphosphate  (cytosol)
   Genes: 344610.7.1630.peg
   Rhea 12736; KEGG R03348; MetaNetX MNXR101980

5. Nicotinate-Nucleotide Adenylyltransferase, EC 2.7.7.1, 2.7.7.18
   ATP + H+ + Nicotinate D-ribonucleotide => Deamino-NAD+ + Diphosphate  (cytosol)
   Genes: 344610.7.1049.peg
   Rhea 22863; KEGG R03005; MetaNetX MNXR101978

6. NAD synthase (nh3), EC 6.3.1.5, 6.3.5.1
   ATP + Deamino-NAD+ + Ammonium => AMP + H+ + NAD+ + Diphosphate  (cytosol)
   Genes: 344610.7.5395.peg
   Rhea 21191; KEGG R00189; MetaNetX MNXR101897

7. NAD Synthase (Glutamine-Hydrolysing), EC 6.3.5.1
   ATP + Deamino-NAD+ + L-glutamine + H2O => AMP + L-glutamate + H+ + NAD+ + Diphosphate  (cytosol)
   Genes: WP_000970117.1
   Rhea 24387; KEGG R00257; MetaNetX MNXR97678

8. Nicotinate-nucleotide dimethylbenzimidazole phosphoribosyltransferase, EC 2.4.2.21
   5,6-Dimethylbenzimidazole + Nicotinate D-ribonucleotide => N1-(5-Phospho-alpha-D-ribosyl)-5,6-dimethylbenzimidazole + H+ + Nicotinate  (cytosol)
   Genes: EC53638_RS20720 or WP_001193786.1
   MetaNetX MNXR3837

9. NAPRTase, EC 2.4.2.11
   H+ + Nicotinate + 5-Phospho-alpha-D-ribose 1-diphosphate => Nicotinate D-ribonucleotide + Diphosphate  (cytosol)
   Genes: WP_001300520.1 or EC53638_RS01785
   MetaNetX MNXR101910

10. Nicotinate D-Ribonucleotide Phosphohydrolase, EC 3.1.3.-, 3.1.3.5
   H2O + Nicotinate D-ribonucleotide => Nicotinate D-ribonucleoside + phosphate  (cytosol)
   Genes: EC53638_RS04155
   Rhea 30938; KEGG R03346; MetaNetX MNXR102027

11. nucleotide phosphatase, EC 2.4.2.1
   H+ + Nicotinate + alpha-D-Ribose 1-phosphate <=> Nicotinate D-ribonucleoside + phosphate  (cytosol)
   Genes: (EC53638_RS06960 or EC53638_RS27375) or (WP_000084576.1 or WP_012449382.1 or WP_000224879.1)
   MetaNetX MNXR3856

12. L-aspartate oxidase, EC 1.4.3.16
   L-aspartate + O2 => Hydrogen peroxide + H+ + Iminoaspartate  (cytosol)
   Genes: 344610.7.3673.peg
   MetaNetX MNXR81767

13. NAD Kinase, EC 2.7.1.23
   ATP + NAD+ => ADP + H+ + NADP+  (cytosol)
   Genes: EC53638_RS16330
   Rhea 18632; KEGG R00104; MetaNetX MNXR101882

14. NAD kinase (dTTP), EC 2.7.1.23
   dTTP + NAD+ => dTDP + H+ + NADP+  (cytosol)
   Genes: EC53638_RS16330
   MetaNetX MNXR94325

15. nicotinamide-nucleotide adenylyltransferase, EC 2.7.7.1, 2.7.7.18
   ATP + H+ + NMN => NAD+ + Diphosphate  (cytosol)
   Genes: EC53638_RS06930 or EC53638_RS03445
   Rhea 21363; KEGG R00137; MetaNetX MNXR95841

16. NMN phosphatase, EC 3.1.3.2
   ADP + H+ + NMN => ATP + N-Ribosylnicotinamide  (cytosol)
   Genes: EC53638_RS06930 or EC53638_RS06735
   MetaNetX MNXR4644

17. Purine-Nucleoside Phosphorylase, EC 2.4.2.-, 2.4.2.1
   phosphate + N-Ribosylnicotinamide <=> H+ + Nicotinamide + alpha-D-Ribose 1-phosphate  (cytosol)
   Genes: (EC53638_RS27375 or EC53638_RS06960) or (WP_000224879.1 or WP_012449382.1 or WP_000084576.1)
   KEGG R02294; MetaNetX MNXR103048

18. nicotinamidase, EC 3.5.1.19
   H2O + Nicotinamide => Nicotinate + Ammonium  (cytosol)
   Genes: EC53638_RS25300
   MetaNetX MNXR83458

19. NAD(P) transhydrogenase (B-specific), EC 1.6.1.1
   NAD+ + NADPH <=> NADH + NADP+  (cytosol)
   Genes: EC53638_RS09025 or EC53638_RS24415 or (EC53638_RS24410 or WP_000014036.1)
   MetaNetX MNXR3771

Genes: WP_001094464.1, EC53638_RS16550, 344610.7.3673.peg, EC53638_RS16330, 344610.7.5395.peg, WP_000970117.1, WP_001300520.1, EC53638_RS01785, EC53638_RS06930, EC53638_RS03445, EC53638_RS06735, EC53638_RS25300, 344610.7.1049.peg, EC53638_RS20720, WP_001193786.1, 344610.7.1630.peg, EC53638_RS06960, EC53638_RS27375, WP_000084576.1, WP_012449382.1, WP_000224879.1, EC53638_RS04155, 344610.7.942.peg, EC53638_RS09025, EC53638_RS24415, EC53638_RS24410, WP_000014036.1